Histidine metabolism in Escherichia coli KTE106
Subsystem of AGORA2 Escherichia coli KTE106, a genome-scale metabolic model of Escherichia coli KTE106, version 2.01. It holds 16 reactions and 17 genes.

reaction | equation | compartment | EC | gene rule | PMID
ATP phosphoribosyltransferase | ATP + 5-Phospho-alpha-D-ribose 1-diphosphate => Diphosphate + 1-(5-Phosphoribosyl)-ATP | cytosol | 2.4.2.17 | 1169374.3.2112_1.peg | -
phosphoribosyl-ATP pyrophosphatase | H2O + 1-(5-Phosphoribosyl)-ATP => H+ + Diphosphate + 1-(5-Phosphoribosyl)-AMP | cytosol | 3.6.1.31 | 1169374.3.2119_5_4.peg | -
phosphoribosyl-AMP cyclohydrolase | H2O + 1-(5-Phosphoribosyl)-AMP => 1-(5-Phosphoribosyl)-5-[(5-phosphoribosylamino)methylideneamino]imidazole-4-carboxamide | cytosol | 3.5.4.19 | 1169374.3.2119_5_4.peg | -
1-(5-phosphoribosyl)-5-[(5-phosphoribosylamino)methylideneamino)imidazole-4-carboxamide isomerase | 1-(5-Phosphoribosyl)-5-[(5-phosphoribosylamino)methylideneamino]imidazole-4-carboxamide <=> 5-[(5-phospho-1-deoxyribulos-1-ylamino)methylideneamino]-1-(5-phosphoribosyl)imidazole-4-carboxamide | cytosol | 5.3.1.16 | 1169374.3.2117_6.peg | -
Imidazole-glycerol-3-phosphate synthase | L-glutamine + 5-[(5-phospho-1-deoxyribulos-1-ylamino)methylideneamino]-1-(5-phosphoribosyl)imidazole-4-carboxamide => 5-Amino-1-(5-Phospho-D-ribosyl)imidazole-4-carboxamide + D-erythro-1-(Imidazol-4-yl)glycerol 3-phosphate + L-glutamate + H+ | cytosol | 2.4.2.- | 1169374.3.2116_7.peg | -
imidazoleglycerol-phosphate dehydratase | D-erythro-1-(Imidazol-4-yl)glycerol 3-phosphate => H2O + 3-(Imidazol-4-yl)-2-oxopropyl phosphate | cytosol | 4.2.1.19 | 1169374.3.2115_11_8.peg | -
Histidinol-phosphate aminotransferase (EC 2.6.1.9) | 2-Oxoglutarate + L-Histidinol phosphate <=> L-glutamate + 3-(Imidazol-4-yl)-2-oxopropyl phosphate | cytosol | 2.6.1.9 | 1169374.3.2114_9.peg | -
formimidoylglutamase | N-Formimidoyl-L-glutamate + H2O + H+ => Formamide + L-glutamate | cytosol | 3.5.3.8 | WI9_RS04385 | -
histidinol-phosphatase | H2O + L-Histidinol phosphate => L-Histidinol + phosphate | cytosol | 3.1.3.15 | 1169374.3.2115_11_8.peg | -
histidinol dehydrogenase | H2O + L-Histidinol + 2 NAD+ => 3 H+ + L-histidine + 2 NADH | cytosol | 1.1.1.23 | 1169374.3.2113_15.peg | -
Histidine Decarboxylase | H+ + L-histidine => CO2 + Histamine | cytosol | 4.1.1.22, 4.1.1.28 | WI9_RS04640 or WP_001005578.1 | -
L-histidinol:NAD+ oxidoreductase | L-Histidinol + NAD+ <=> H+ + L-Histidinal + NADH | cytosol | - | (WP_001370829.1 or WI9_RS14380) or (WP_001370829.1 or WI9_RS14380) | -
L-histidinal:NAD+ oxidoreductase | H2O + L-Histidinal + NAD+ => 2 H+ + L-histidine + NADH | cytosol | - | (WP_001370829.1 or WI9_RS14380) or (WI9_RS14380 or WP_001370829.1) | -
Imidazole Acetaldeyde Dehydrogenase | H2O + imidazole-4-acetaldehyde + NAD+ => 2 H+ + imidazol-4-ylacetate + NADH | cytosol | 1.2.1.3 | WP_000153502.1 or WP_000115964.1 or WP_000183974.1 | -
iad[c] amidohydrolase | H2O + Indole-3-acetamide => indole-3-acetate + Ammonium | cytosol | 3.5.1.4 | WI9_RS23925 | -
N-Formyl-L-aspartate amidohydrolase | H2O + N-Formyl-L-aspartate <=> L-aspartate + Formate | cytosol | - | WI9_RS16120 | -

Genes: 1169374.3.2112_1.peg, WI9_RS04385, WI9_RS04640, WP_001005578.1, 1169374.3.2113_15.peg, WP_001370829.1, WI9_RS14380, 1169374.3.2115_11_8.peg, 1169374.3.2114_9.peg, 1169374.3.2116_7.peg, WP_000153502.1, WP_000115964.1, WP_000183974.1, WI9_RS23925, WI9_RS16120, 1169374.3.2119_5_4.peg, 1169374.3.2117_6.peg